EMBL GEMs Clostridium formicaceticum ATCC 27076: Cell Envelope Biosynthesis
Organism: Clostridium formicaceticum ATCC 27076
120 reactions and 47 genes.
The model file names no subsystems; reactions are grouped by the subsystem or pathway that their identifiers have in BiGG, VMH, KEGG or MetaCyc, so a group may be only a fragment of its pathway.

1. 3-oxoacyl-[acyl-carrier-protein] reductase (n-C4:0), EC 1.1.1.100
   Acetoacetyl-ACP + H+ + NADPH ⇌ (3R)-3-Hydroxyacyl-[acyl-carrier protein] + NADP+  (cytosol)
   Genes: WP_070965779.1 or WP_070965781.1 or WP_070970633.1

2. 3-hydroxyacyl-[acyl-carrier-protein] dehydratase (n-C4:0), EC 4.2.1.58
   (3R)-3-Hydroxyacyl-[acyl-carrier protein] → But-2-enoyl-[acyl-carrier protein] + H2O  (cytosol)
   Genes: WP_070965620.1

3. Enoyl-[acyl-carrier-protein] reductase (NADH) (n-C4:0), EC 2.3.1.-
   But-2-enoyl-[acyl-carrier protein] + H+ + NADH → Butyryl-ACP (n-C4:0ACP) + NAD+  (cytosol)
   Genes: WP_070970639.1

4. 3-oxoacyl-[acyl-carrier-protein] synthase (n-C6:0), EC 2.3.1.86
   Butyryl-ACP (n-C4:0ACP) + H+ + Malonyl-[acyl-carrier protein] → 3-Oxohexanoyl-[acyl-carrier protein] + Acyl carrier protein + CO2  (cytosol)
   Genes: WP_070965777.1 or WP_070970627.1 or WP_070970641.1

5. 3-oxoacyl-[acyl-carrier-protein] reductase (n-C6:0), EC 2.3.1.86
   3-Oxohexanoyl-[acyl-carrier protein] + H+ + NADPH ⇌ (R)-3-Hydroxyhexanoyl-[acyl-carrier protein] + NADP+  (cytosol)
   Genes: WP_070965779.1 or WP_070965781.1 or WP_070970633.1

6. 3-hydroxyacyl-[acyl-carrier-protein] dehydratase (n-C6:0), EC 4.2.1.59
   (R)-3-Hydroxyhexanoyl-[acyl-carrier protein] → H2O + Trans-Hex-2-enoyl-[acyl-carrier protein]  (cytosol)
   Genes: WP_070965620.1

7. Enoyl-[acyl-carrier-protein] reductase (NADH) (n-C6:0), EC 2.3.1.-
   H+ + NADH + Trans-Hex-2-enoyl-[acyl-carrier protein] → Hexanoyl-ACP (n-C6:0ACP) + NAD+  (cytosol)
   Genes: WP_070970639.1

8. 3-oxoacyl-[acyl-carrier-protein] synthase (n-C8:0), EC 2.3.1.86
   H+ + Hexanoyl-ACP (n-C6:0ACP) + Malonyl-[acyl-carrier protein] → 3-Oxooctanoyl-[acyl-carrier protein] + Acyl carrier protein + CO2  (cytosol)
   Genes: WP_070965777.1 or WP_070970627.1 or WP_070970641.1

9. 3-oxoacyl-[acyl-carrier-protein] reductase (n-C8:0), EC 2.3.1.86
   3-Oxooctanoyl-[acyl-carrier protein] + H+ + NADPH ⇌ (R)-3-Hydroxyoctanoyl-[acyl-carrier protein] + NADP+  (cytosol)
   Genes: WP_070965779.1 or WP_070965781.1 or WP_070970633.1

10. 3-hydroxyacyl-[acyl-carrier-protein] dehydratase (n-C8:0), EC 4.2.1.59
   (R)-3-Hydroxyoctanoyl-[acyl-carrier protein] → H2O + Trans-Oct-2-enoyl-[acyl-carrier protein]  (cytosol)
   Genes: WP_070965620.1

11. Enoyl-[acyl-carrier-protein] reductase (NADH) (n-C8:0), EC 2.3.1.-
   H+ + NADH + Trans-Oct-2-enoyl-[acyl-carrier protein] → NAD+ + Octanoyl-ACP (n-C8:0ACP)  (cytosol)
   Genes: WP_070970639.1

12. 3-oxoacyl-[acyl-carrier-protein] synthase (n-C10:0), EC 2.3.1.86
   H+ + Malonyl-[acyl-carrier protein] + Octanoyl-ACP (n-C8:0ACP) → 3-Oxodecanoyl-[acyl-carrier protein] + Acyl carrier protein + CO2  (cytosol)
   Genes: WP_070965777.1 or WP_070970627.1 or WP_070970641.1

13. 3-oxoacyl-[acyl-carrier-protein] reductase (n-C10:0), EC 2.3.1.86
   3-Oxodecanoyl-[acyl-carrier protein] + H+ + NADPH ⇌ (R)-3-Hydroxydecanoyl-[acyl-carrier protein] + NADP+  (cytosol)
   Genes: WP_070965779.1 or WP_070965781.1 or WP_070970633.1

14. 3-hydroxyacyl-[acyl-carrier-protein] dehydratase (n-C10:0), EC 4.2.1.59
   (R)-3-Hydroxydecanoyl-[acyl-carrier protein] → H2O + Trans-Dec-2-enoyl-[acyl-carrier protein]  (cytosol)
   Genes: WP_070965620.1

15. Enoyl-[acyl-carrier-protein] reductase (NADH) (n-C10:0), EC 2.3.1.-
   H+ + NADH + Trans-Dec-2-enoyl-[acyl-carrier protein] → Decanoyl-ACP (n-C10:0ACP) + NAD+  (cytosol)
   Genes: WP_070970639.1

16. 3-oxoacyl-[acyl-carrier-protein] synthase (n-C12:0), EC 2.3.1.86
   Decanoyl-ACP (n-C10:0ACP) + H+ + Malonyl-[acyl-carrier protein] → 3-Oxododecanoyl-[acyl-carrier protein] + Acyl carrier protein + CO2  (cytosol)
   Genes: WP_070965777.1 or WP_070970627.1 or WP_070970641.1

17. 3-oxoacyl-[acyl-carrier-protein] reductase (n-C12:0), EC 2.3.1.86
   3-Oxododecanoyl-[acyl-carrier protein] + H+ + NADPH ⇌ (R)-3-Hydroxydodecanoyl-[acyl-carrier protein] + NADP+  (cytosol)
   Genes: WP_070965779.1 or WP_070965781.1 or WP_070970633.1

18. 3-hydroxyacyl-[acyl-carrier-protein] dehydratase (n-C12:0), EC 4.2.1.59
   (R)-3-Hydroxydodecanoyl-[acyl-carrier protein] → H2O + Trans-Dodec-2-enoyl-[acyl-carrier protein]  (cytosol)
   Genes: WP_070965620.1

19. Enoyl-[acyl-carrier-protein] reductase (NADH) (n-C12:0), EC 2.3.1.-
   H+ + NADH + Trans-Dodec-2-enoyl-[acyl-carrier protein] → Dodecanoyl-ACP (n-C12:0ACP) + NAD+  (cytosol)
   Genes: WP_070970639.1

20. 3-oxoacyl-[acyl-carrier-protein] synthase (n-C14:0), EC 2.3.1.86
   Dodecanoyl-ACP (n-C12:0ACP) + H+ + Malonyl-[acyl-carrier protein] → 3-Oxotetradecanoyl-[acyl-carrier protein] + Acyl carrier protein + CO2  (cytosol)
   Genes: WP_070965777.1 or WP_070970627.1 or WP_070970641.1

21. 3-oxoacyl-[acyl-carrier-protein] reductase (n-C14:0), EC 2.3.1.86
   3-Oxotetradecanoyl-[acyl-carrier protein] + H+ + NADPH ⇌ (R)-3-Hydroxytetradecanoyl-[acyl-carrier protein] + NADP+  (cytosol)
   Genes: WP_070965779.1 or WP_070965781.1 or WP_070970633.1

22. 3-hydroxyacyl-[acyl-carrier-protein] dehydratase (n-C14:0), EC 4.2.1.59
   (R)-3-Hydroxytetradecanoyl-[acyl-carrier protein] → H2O + Trans-Tetradec-2-enoyl-[acyl-carrier protein]  (cytosol)
   Genes: WP_070965620.1

23. Enoyl-[acyl-carrier-protein] reductase (NADH) (n-C14:0), EC 2.3.1.-
   H+ + NADH + Trans-Tetradec-2-enoyl-[acyl-carrier protein] → Myristoyl-ACP (n-C14:0ACP) + NAD+  (cytosol)
   Genes: WP_070970639.1

24. 3-oxoacyl-[acyl-carrier-protein] synthase (n-C16:0), EC 2.3.1.86
   H+ + Malonyl-[acyl-carrier protein] + Myristoyl-ACP (n-C14:0ACP) → 3-Oxohexadecanoyl-[acyl-carrier protein] + Acyl carrier protein + CO2  (cytosol)
   Genes: WP_070965777.1 or WP_070970627.1 or WP_070970641.1

25. 3-oxoacyl-[acyl-carrier-protein] reductase (n-C16:0), EC 2.3.1.86
   3-Oxohexadecanoyl-[acyl-carrier protein] + H+ + NADPH ⇌ R-3-hydroxypalmitoyl-[acyl-carrier protein] + NADP+  (cytosol)
   Genes: WP_070965779.1 or WP_070965781.1 or WP_070970633.1

26. 3-hydroxyacyl-[acyl-carrier-protein] dehydratase (n-C16:0), EC 4.2.1.59
   R-3-hydroxypalmitoyl-[acyl-carrier protein] → H2O + Trans-Hexadec-2-enoyl-[acyl-carrier protein]  (cytosol)
   Genes: WP_070965620.1

27. Enoyl-[acyl-carrier-protein] reductase (NADH) (n-C16:0), EC 1.3.1.9
   H+ + NADH + Trans-Hexadec-2-enoyl-[acyl-carrier protein] → NAD+ + Palmitoyl-ACP (n-C16:0ACP)  (cytosol)
   Genes: WP_070970639.1

28. 3-oxoacyl-[acyl-carrier-protein] synthase (n-C18:0), EC 2.3.1.41
   H+ + Malonyl-[acyl-carrier protein] + Palmitoyl-ACP (n-C16:0ACP) → 3-Oxooctadecanoyl-[acyl-carrier protein] + Acyl carrier protein + CO2  (cytosol)
   Genes: WP_070965777.1 or WP_070970627.1 or WP_070970641.1

29. 3-oxoacyl-[acyl-carrier-protein] reductase (n-C18:0), EC 1.1.1.100
   3-Oxooctadecanoyl-[acyl-carrier protein] + H+ + NADPH ⇌ (R)-3-Hydroxyoctadecanoyl-[acyl-carrier protein] + NADP+  (cytosol)
   Genes: WP_070965779.1 or WP_070965781.1 or WP_070970633.1

30. 3-hydroxyacyl-[acyl-carrier-protein] dehydratase (n-C18:0), EC 4.2.1.61
   (R)-3-Hydroxyoctadecanoyl-[acyl-carrier protein] → H2O + Trans-octadec-2-enoyl-[acyl-carrier protein]  (cytosol)
   Genes: WP_070965620.1

31. Enoyl-[acyl-carrier-protein] reductase (NADH) (n-C18:0), EC 1.3.1.9
   H+ + NADH + Trans-octadec-2-enoyl-[acyl-carrier protein] → NAD+ + Octadecanoyl-ACP (n-C18:0ACP)  (cytosol)
   Genes: WP_070970639.1

32. Acyl-[acyl-carrier-protein] synthetase (n-C14:0), EC 6.2.1.20
   Acyl carrier protein + ATP + Tetradecanoate (n-C14:0) → AMP + Myristoyl-ACP (n-C14:0ACP) + Diphosphate  (cytosol)
   Genes: WP_070963488.1

33. Acyl-[acyl-carrier-protein] synthetase  (n-C14:1), EC 6.2.1.20
   Acyl carrier protein + ATP + Tetradecenoate (n-C14:1) → AMP + Diphosphate + Cis-tetradec-7-enoyl-[acyl-carrier protein] (n-C14:1)  (cytosol)
   Genes: WP_070963488.1

34. 3-oxoacyl-[acyl-carrier-protein] synthase (n-C16:1), EC 2.3.1.41
   H+ + Malonyl-[acyl-carrier protein] + Cis-tetradec-7-enoyl-[acyl-carrier protein] (n-C14:1) → 3-oxo-cis-palm-9-eoyl-[acyl-carrier protein] + Acyl carrier protein + CO2  (cytosol)
   Genes: WP_070965777.1 or WP_070970627.1 or WP_070970641.1

35. 3-oxoacyl-[acyl-carrier-protein] reductase (n-C16:1), EC 1.1.1.100
   3-oxo-cis-palm-9-eoyl-[acyl-carrier protein] + H+ + NADPH → (R)-3-hydroxy-cis-palm-9-eoyl-[acyl-carrier protein] + NADP+  (cytosol)
   Genes: WP_070965779.1 or WP_070965781.1 or WP_070970633.1

36. 3-hydroxyacyl-[acyl-carrier-protein] dehydratase (n-C16:1), EC 4.2.1.61
   (R)-3-hydroxy-cis-palm-9-eoyl-[acyl-carrier protein] → H2O + Trans-3-cis-9-palmitoleoyl-[acyl-carrier protein]  (cytosol)
   Genes: WP_070965620.1

37. Enoyl-[acyl-carrier-protein] reductase (NADH) (n-C16:1), EC 1.3.1.9
   H+ + NADH + Trans-3-cis-9-palmitoleoyl-[acyl-carrier protein] → Cis-hexadec-9-enoyl-[acyl-carrier protein] (n-C16:1) + NAD+  (cytosol)
   Genes: WP_070970639.1

38. 3-oxoacyl-[acyl-carrier-protein] synthase (n-C18:1), EC 2.3.1.179
   H+ + Cis-hexadec-9-enoyl-[acyl-carrier protein] (n-C16:1) + Malonyl-[acyl-carrier protein] → 3-oxo-cis-vacc-11-enoyl-[acyl-carrier protein] + Acyl carrier protein + CO2  (cytosol)
   Genes: WP_070965777.1 or WP_070970627.1 or WP_070970641.1

39. 3-oxoacyl-[acyl-carrier-protein] reductase (n-C18:1), EC 1.1.1.100
   3-oxo-cis-vacc-11-enoyl-[acyl-carrier protein] + H+ + NADPH → (R)-3-hydroxy-cis-vacc-11-enoyl-[acyl-carrier protein] + NADP+  (cytosol)
   Genes: WP_070965779.1 or WP_070965781.1 or WP_070970633.1

40. 3-hydroxyacyl-[acyl-carrier-protein] dehydratase (n-C18:1), EC 4.2.1.61
   (R)-3-hydroxy-cis-vacc-11-enoyl-[acyl-carrier protein] → H2O + Trans-3-cis-11-vacceoyl-[acyl-carrier protein]  (cytosol)
   Genes: WP_070965620.1

41. Enoyl-[acyl-carrier-protein] reductase (NADH) (n-C18:1), EC 1.3.1.9
   H+ + NADH + Trans-3-cis-11-vacceoyl-[acyl-carrier protein] → NAD+ + Cis-octadec-11-enoyl-[acyl-carrier protein] (n-C18:1)  (cytosol)
   Genes: WP_070970639.1

42. Acyl-[acyl-carrier-protein] synthetase  (n-C16:0), EC 6.2.1.20
   Acyl carrier protein + ATP + Hexadecanoate (n-C16:0) → AMP + Palmitoyl-ACP (n-C16:0ACP) + Diphosphate  (cytosol)
   Genes: WP_070963488.1

43. Acyl-[acyl-carrier-protein] synthetase  (n-C16:1)
   Acyl carrier protein + ATP + Hexadecenoate (n-C16:1) → AMP + Cis-hexadec-9-enoyl-[acyl-carrier protein] (n-C16:1) + Diphosphate  (cytosol)
   Genes: WP_070963488.1

44. Acyl-[acyl-carrier-protein] synthetase  (n-C18:1)
   Acyl carrier protein + ATP + Octadecenoate (n-C18:1) → AMP + Cis-octadec-11-enoyl-[acyl-carrier protein] (n-C18:1) + Diphosphate  (cytosol)
   Genes: WP_070963488.1

45. Acyl-[acyl-carrier-protein] synthetase  (n-C18:0), EC 6.2.1.20
   Acyl carrier protein + ATP + Octadecanoate (n-C18:0) → AMP + Octadecanoyl-ACP (n-C18:0ACP) + Diphosphate  (cytosol)
   Genes: WP_070963488.1

46. Acyl-[acyl-carrier-protein] synthetase  (n-C12:0), EC 6.2.1.
   Acyl carrier protein + ATP + Dodecanoate (n-C12:0) → AMP + Dodecanoyl-ACP (n-C12:0ACP) + Diphosphate  (cytosol)
   Genes: WP_070963488.1

47. Acyl-[acyl-carrier-protein] synthetase  (n-C10:0), EC 6.2.1.20
   Acyl carrier protein + ATP + Decanoate (n-C10:0) → AMP + Decanoyl-ACP (n-C10:0ACP) + Diphosphate  (cytosol)
   Genes: WP_070963488.1

48. Fatty-acyl-ACP hydrolase, EC 3.1.2.21
   Decanoyl-ACP (n-C10:0ACP) + H2O → Acyl carrier protein + Decanoate (n-C10:0) + H+  (cytosol)

49. Acyl-[acyl-carrier-protein] synthetase  (n-C8:0), EC 6.2.1.
   Acyl carrier protein + ATP + Octanoate (n-C8:0) → AMP + Octanoyl-ACP (n-C8:0ACP) + Diphosphate  (cytosol)
   Genes: WP_070963488.1

50. Fatty-acyl-ACP hydrolase, EC 3.1.2.21
   H2O + Octanoyl-ACP (n-C8:0ACP) → Acyl carrier protein + H+ + Octanoate (n-C8:0)  (cytosol)

51. Fatty-acyl-ACP hydrolase, EC 3.1.2.14
   H2O + Cis-tetradec-7-enoyl-[acyl-carrier protein] (n-C14:1) → Acyl carrier protein + H+ + Tetradecenoate (n-C14:1)  (cytosol)

52. Trans-2-decenoyl-ACP isomerase
   Trans-Dec-2-enoyl-[acyl-carrier protein] ⇌ Cis-dec-3-enoyl-[acyl-carrier protein] (n-C10:1)  (cytosol)

53. 3-oxoacyl-[acyl-carrier-protein] synthase (n-C12:1), EC 2.3.1.41
   Cis-dec-3-enoyl-[acyl-carrier protein] (n-C10:1) + H+ + Malonyl-[acyl-carrier protein] → 3-oxo-cis-dodec-5-enoyl-[acyl-carrier protein] + Acyl carrier protein + CO2  (cytosol)
   Genes: WP_070965777.1 or WP_070970627.1 or WP_070970641.1

54. 3-oxoacyl-[acyl-carrier-protein] reductase (n-C12:1), EC 1.1.1.100
   3-oxo-cis-dodec-5-enoyl-[acyl-carrier protein] + H+ + NADPH → (R)-3-hydroxy-cis-dodec-5-enoyl-[acyl-carrier protein] + NADP+  (cytosol)
   Genes: WP_070965779.1 or WP_070965781.1 or WP_070970633.1

55. 3-hydroxyacyl-[acyl-carrier-protein] dehydratase (n-C12:1), EC 4.2.1.61
   (R)-3-hydroxy-cis-dodec-5-enoyl-[acyl-carrier protein] → H2O + Trans-3-cis-5-dodecenoyl-[acyl-carrier protein]  (cytosol)
   Genes: WP_070965620.1

56. Enoyl-[acyl-carrier-protein] reductase (NADH) (n-C12:1), EC 1.3.1.9
   H+ + NADH + Trans-3-cis-5-dodecenoyl-[acyl-carrier protein] → Cis-dodec-5-enoyl-[acyl-carrier protein] (n-C12:1) + NAD+  (cytosol)
   Genes: WP_070970639.1

57. 3-oxoacyl-[acyl-carrier-protein] synthase (n-C14:1), EC 2.3.1.41
   Cis-dodec-5-enoyl-[acyl-carrier protein] (n-C12:1) + H+ + Malonyl-[acyl-carrier protein] → 3-oxo-cis-myristol-7-eoyl-[acyl-carrier protein] + Acyl carrier protein + CO2  (cytosol)
   Genes: WP_070965777.1 or WP_070970627.1 or WP_070970641.1

58. 3-oxoacyl-[acyl-carrier-protein] reductase (n-C14:1), EC 1.1.1.100
   3-oxo-cis-myristol-7-eoyl-[acyl-carrier protein] + H+ + NADPH → (R)-3-hydroxy-cis-myristol-7-eoyl-[acyl-carrier protein] + NADP+  (cytosol)
   Genes: WP_070965779.1 or WP_070965781.1 or WP_070970633.1

59. 3-hydroxyacyl-[acyl-carrier-protein] dehydratase (n-C14:1), EC 4.2.1.61
   (R)-3-hydroxy-cis-myristol-7-eoyl-[acyl-carrier protein] → H2O + Trans-3-cis-7-myristoleoyl-[acyl-carrier protein]  (cytosol)
   Genes: WP_070965620.1

60. Enoyl-[acyl-carrier-protein] reductase (NADH) (n-C14:1), EC 1.3.1.9
   H+ + NADH + Trans-3-cis-7-myristoleoyl-[acyl-carrier protein] → NAD+ + Cis-tetradec-7-enoyl-[acyl-carrier protein] (n-C14:1)  (cytosol)
   Genes: WP_070970639.1

61. D-alanine-D-alanine ligase (reversible), EC 6.3.2.4
   2 D-Alanine + ATP ⇌ ADP + D-Alanyl-D-alanine + H+ + Phosphate  (cytosol)
   Genes: WP_070964486.1 or WP_081562138.1

62. UDP-N-acetylmuramoyl-L-alanyl-D-glutamyl-meso-2,6-diaminopimeloyl-D-alanyl-D-alanine synthetase, EC 6.3.2.10
   D-Alanyl-D-alanine + ATP + UDP-N-acetylmuramoyl-L-alanyl-D-gamma-glutamyl-meso-2,6-diaminopimelate → ADP + H+ + Phosphate + UDP-N-acetylmuramoyl-L-alanyl-D-glutamyl-meso-2,6-diaminopimeloyl-D-alanyl-D-alanine  (cytosol)
   Genes: WP_070970898.1

63. Phospho-N-acetylmuramoyl-pentapeptide-transferase (meso-2,6-diaminopimelate), EC 2.7.8.13
   Undecaprenyl phosphate + UDP-N-acetylmuramoyl-L-alanyl-D-glutamyl-meso-2,6-diaminopimeloyl-D-alanyl-D-alanine → Undecaprenyl-diphospho-N-acetylmuramoyl-L-alanyl-D-glutamyl-meso-2,6-diaminopimeloyl-D-alanyl-D-alanine + UMP  (cytosol)
   Genes: WP_070970896.1

64. UDP-N-acetylglucosamine-N-acetylmuramyl-(pentapeptide)pyrophosphoryl-undecaprenol N-acetylglucosamine transferase, EC 2.4.1.227
   UDP-N-acetyl-D-glucosamine + Undecaprenyl-diphospho-N-acetylmuramoyl-L-alanyl-D-glutamyl-meso-2,6-diaminopimeloyl-D-alanyl-D-alanine → H+ + Undecaprenyl-diphospho-N-acetylmuramoyl-(N-acetylglucosamine)-L-ala-D-glu-meso-2,6-diaminopimeloyl-D-ala-D-ala + UDP  (cytosol)
   Genes: WP_070970885.1

65. PBP substrate translocator
   Undecaprenyl-diphospho-N-acetylmuramoyl-(N-acetylglucosamine)-L-ala-D-glu-meso-2,6-diaminopimeloyl-D-ala-D-ala [cytosol] ⇌ Undecaprenyl-diphospho-N-acetylmuramoyl-(N-acetylglucosamine)-L-ala-D-glu-meso-2,6-diaminopimeloyl-D-ala-D-ala [extracellular space]
   Genes: WP_070963225.1

66. Murein polymerizing transglycosylase 2 (three linked units)
   Two linked disacharide pentapeptide murein units (uncrosslinked, middle of chain) + Undecaprenyl-diphospho-N-acetylmuramoyl-(N-acetylglucosamine)-L-ala-D-glu-meso-2,6-diaminopimeloyl-D-ala-D-ala → H+ + Three linked disacharide pentapeptide murein units (uncrosslinked, middle of chain) + Undecaprenyl diphosphate  (extracellular space)
   Genes: WP_070968933.1

67. Murein crosslinking transpeptidase 1A:(A2pm->D-ala) (periplasm)
   Three linked disacharide pentapeptide murein units (uncrosslinked, middle of chain) → 2 D-Alanine + Three disacharide linked murein units (pentapeptide crosslinked tetrapeptide (A2pm->D-ala) tetrapeptide corsslinked tetrapeptide (A2pm->D-ala)) (middle of chain)  (extracellular space)
   Genes: WP_070968933.1 or WP_070969176.1

68. Murein D,D-carboxypeptidase (murein5px4px4p) (periplasm), EC 3.4.16.4
   H2O + Three disacharide linked murein units (pentapeptide crosslinked tetrapeptide (A2pm->D-ala) tetrapeptide corsslinked tetrapeptide (A2pm->D-ala)) (middle of chain) → D-Alanine + Three disacharide linked murein units (tetrapeptide crosslinked tetrapeptide (A2pm->D-ala) & tetrapeptide corsslinked tetrapeptide (A2pm->D-ala)) (middle of chain)  (extracellular space)
   Genes: WP_070969858.1

69. Undecaprenyl-diphosphatase (periplasm)
   H2O + Undecaprenyl diphosphate → H+ + Phosphate + Undecaprenyl phosphate  (extracellular space)
   Genes: WP_070964208.1

70. Murein polymerizing transglycosylase
   2 Undecaprenyl-diphospho-N-acetylmuramoyl-(N-acetylglucosamine)-L-ala-D-glu-meso-2,6-diaminopimeloyl-D-ala-D-ala → 2 H+ + Two linked disacharide pentapeptide murein units (uncrosslinked, middle of chain) + 2 Undecaprenyl diphosphate  (extracellular space)
   Genes: WP_070968933.1

71. Murein crosslinking transpeptidase 1A:(A2pm->D-ala) (periplasm)
   Two linked disacharide pentapeptide murein units (uncrosslinked, middle of chain) → D-Alanine + Two disacharide linked murein units, pentapeptide crosslinked tetrapeptide (A2pm->D-ala) (middle of chain)  (extracellular space)
   Genes: WP_070968933.1 or WP_070969176.1

72. Murein D,D-carboxypeptidase (murein5px4p) (periplasm), EC 3.4.16.4
   H2O + Two disacharide linked murein units, pentapeptide crosslinked tetrapeptide (A2pm->D-ala) (middle of chain) → D-Alanine + Two disacharide linked murein units, tetrapeptide corsslinked tetrapeptide (A2pm->D-ala) (middle of chain)  (extracellular space)
   Genes: WP_070969858.1

73. Murein crosslinking transpeptidase 1B:(A2pm->A2pm) (periplasm)
   Two linked disacharide pentapeptide murein units (uncrosslinked, middle of chain) → D-Alanyl-D-alanine + Two disacharide linked murein units, pentapeptide corsslinked tripeptide (A2pm->A2pm) (middle of chain)  (extracellular space)
   Genes: WP_070968933.1

74. Murein D,D-carboxypeptidase (murein5p5p) (periplasm), EC 3.4.16.4
   H2O + Two linked disacharide pentapeptide murein units (uncrosslinked, middle of chain) → D-Alanine + Two linked disacharide pentapeptide and tetrapeptide murein units (uncrosslinked, middle of chain)  (extracellular space)
   Genes: WP_070969858.1

75. Murein D,D-carboxypeptidase (murein5p4p) (periplasm), EC 3.4.16.4
   H2O + Two linked disacharide pentapeptide and tetrapeptide murein units (uncrosslinked, middle of chain) → D-Alanine + Two linked disacharide tetrapeptide murein units (uncrosslinked, middle of chain)  (extracellular space)
   Genes: WP_070969858.1

76. Ethanolamine ammonia-lyase, EC 4.3.1.7
   Ethanolamine → Acetaldehyde + Ammonium  (cytosol)
   Genes: WP_070966163.1 and WP_070966165.1

77. Fatty-acid-CoA ligase (dodecanoate transport via vectoral Co-A coupling)
   ATP [cytosol] + CoA [cytosol] + Dodecanoate (n-C12:0) [periplasm] + H+ [periplasm] → AMP [cytosol] + Dodecanoyl-CoA (n-C12:0CoA) [cytosol] + H+ [cytosol] + Diphosphate [cytosol]
   Genes: WP_070965784.1

78. Fatty-acid-CoA thioesterase (dodecanoate), EC 3.1.2.2
   Dodecanoyl-CoA (n-C12:0CoA) + H2O → CoA + Dodecanoate (n-C12:0) + H+  (cytosol)

79. Fatty-acid-CoA ligase (tetradecanoate transport via vectoral Co-A coupling)
   ATP [cytosol] + CoA [cytosol] + H+ [periplasm] + Tetradecanoate (n-C14:0) [periplasm] → AMP [cytosol] + H+ [cytosol] + Diphosphate [cytosol] + Tetradecanoyl-CoA (n-C14:0CoA) [cytosol]
   Genes: WP_070965784.1

80. Fatty-acid-CoA thioesterase (tetradecanoate), EC 3.1.2.2
   H2O + Tetradecanoyl-CoA (n-C14:0CoA) → CoA + H+ + Tetradecanoate (n-C14:0)  (cytosol)

81. Fatty-acid-CoA ligase (tetradecenoate transport via vectoral Co-A coupling)
   ATP [cytosol] + CoA [cytosol] + H+ [periplasm] + Tetradecenoate (n-C14:1) [periplasm] → AMP [cytosol] + H+ [cytosol] + Diphosphate [cytosol] + Tetradecenoyl-CoA (n-C14:1CoA) [cytosol]
   Genes: WP_070965784.1

82. Fatty-acid-CoA thioesterase (tetradecenoate)
   H2O + Tetradecenoyl-CoA (n-C14:1CoA) → CoA + H+ + Tetradecenoate (n-C14:1)  (cytosol)

83. Fatty-acid-CoA ligase (hexadecanoate transport via vectoral Co-A coupling)
   ATP [cytosol] + CoA [cytosol] + H+ [periplasm] + Hexadecanoate (n-C16:0) [periplasm] → AMP [cytosol] + H+ [cytosol] + Palmitoyl-CoA (n-C16:0CoA) [cytosol] + Diphosphate [cytosol]
   Genes: WP_070965784.1

84. Fatty-acid-CoA thioesterase (hexadecanoate), EC 3.1.2.22
   H2O + Palmitoyl-CoA (n-C16:0CoA) → CoA + H+ + Hexadecanoate (n-C16:0)  (cytosol)

85. Fatty-acid-CoA ligase (hexadecenoate transport via vectoral Co-A coupling)
   ATP [cytosol] + CoA [cytosol] + H+ [periplasm] + Hexadecenoate (n-C16:1) [periplasm] → AMP [cytosol] + H+ [cytosol] + Hexadecenoyl-CoA (n-C16:1CoA) [cytosol] + Diphosphate [cytosol]
   Genes: WP_070965784.1

86. Fatty-acid-CoA thioesterase (hexadecenoate)
   H2O + Hexadecenoyl-CoA (n-C16:1CoA) → CoA + H+ + Hexadecenoate (n-C16:1)  (cytosol)

87. Fatty-acid-CoA ligase (octadecanoate transport via vectoral Co-A coupling)
   ATP [cytosol] + CoA [cytosol] + H+ [periplasm] + Octadecanoate (n-C18:0) [periplasm] → AMP [cytosol] + H+ [cytosol] + Diphosphate [cytosol] + Stearoyl-CoA (n-C18:0CoA) [cytosol]
   Genes: WP_070965784.1

88. Fatty-acid-CoA ligase (octadecenoate transport via vectoral Co-A coupling)
   ATP [cytosol] + CoA [cytosol] + H+ [periplasm] + Octadecenoate (n-C18:1) [periplasm] → AMP [cytosol] + H+ [cytosol] + Octadecenoyl-CoA (n-C18:1CoA) [cytosol] + Diphosphate [cytosol]
   Genes: WP_070965784.1

89. Fatty-acid-CoA thioesterase (octadecenoate)
   H2O + Octadecenoyl-CoA (n-C18:1CoA) → CoA + H+ + Octadecenoate (n-C18:1)  (cytosol)

90. Fatty-acid-CoA ligase (hexanoate transport via vectoral Co-A coupling)
   ATP [cytosol] + CoA [cytosol] + H+ [periplasm] + Hexanoate (n-C6:0) [periplasm] → AMP [cytosol] + H+ [cytosol] + Hexanoyl-CoA (n-C6:0CoA) [cytosol] + Diphosphate [cytosol]
   Genes: WP_070965784.1

91. Fatty-acid-CoA thioesterase (hexanoate)
   H2O + Hexanoyl-CoA (n-C6:0CoA) → CoA + H+ + Hexanoate (n-C6:0)  (cytosol)

92. Glucosamine-1-phosphate N-acetyltransferase, EC 2.3.1.157
   Acetyl-CoA + D-Glucosamine 1-phosphate → N-Acetyl-D-glucosamine 1-phosphate + CoA + H+  (cytosol)
   Genes: WP_070968043.1 or WP_070973011.1 or WP_070973491.1

93. UDP-N-acetylglucosamine diphosphorylase, EC 2.7.7.23
   N-Acetyl-D-glucosamine 1-phosphate + H+ + UTP → Diphosphate + UDP-N-acetyl-D-glucosamine  (cytosol)
   Genes: WP_070968043.1 or WP_070973011.1 or WP_070973491.1

94. UDP-N-acetylglucosamine 1-carboxyvinyltransferase, EC 2.5.1.7
   Phosphoenolpyruvate + UDP-N-acetyl-D-glucosamine → Phosphate + UDP-N-acetyl-3-O-(1-carboxyvinyl)-D-glucosamine  (cytosol)
   Genes: WP_070964886.1 or WP_070965598.1 or WP_070970882.1

95. UDP-N-acetylenolpyruvoylglucosamine reductase, EC 1.3.1.98
   H+ + NADPH + UDP-N-acetyl-3-O-(1-carboxyvinyl)-D-glucosamine → NADP+ + UDP-N-acetylmuramate  (cytosol)
   Genes: WP_070963737.1

96. UDP-N-acetylmuramoyl-L-alanine synthetase, EC 6.3.2.8
   L-Alanine + ATP + UDP-N-acetylmuramate → ADP + H+ + Phosphate + UDP-N-acetylmuramoyl-L-alanine  (cytosol)
   Genes: WP_081561865.1

97. UDP-N-acetylmuramoyl-L-alanyl-D-glutamate synthetase, EC 6.3.2.9
   ATP + D-Glutamate + UDP-N-acetylmuramoyl-L-alanine → ADP + H+ + Phosphate + UDP-N-acetylmuramoyl-L-alanyl-D-glutamate  (cytosol)
   Genes: WP_070970893.1

98. UDP-N-acetylmuramoyl-L-alanyl-D-glutamyl-meso-2,6-diaminopimelate synthetase, EC 6.3.2.13
   Meso-2,6-Diaminoheptanedioate + ATP + UDP-N-acetylmuramoyl-L-alanyl-D-glutamate → ADP + H+ + Phosphate + UDP-N-acetylmuramoyl-L-alanyl-D-gamma-glutamyl-meso-2,6-diaminopimelate  (cytosol)
   Genes: WP_070970901.1

99. Alpha-D-glucose cytidylyltransferase, EC 2.7.7.33
   CTP + D-Glucose 1-phosphate + H+ ⇌ Diphosphate + CDP-glucose  (cytosol)

100. CDP glucose 4 6 dehydratase, EC 4.2.1.45
   CDP-glucose → H2O + CDP-4-dehydro-6-deoxy-D-glucose  (cytosol)

101. CDP 4 dehydro 6 deoxyglucose reductase
   H+ + NADH + CDP-4-dehydro-6-deoxy-D-glucose → H2O + NAD+ + CDP-4-dehydro-3-6-dideoxy-D-glucose  (cytosol)

102. CDP abequose synthase
   H+ + NADH + CDP-4-dehydro-3-6-dideoxy-D-glucose → NAD+ + CDP-abequose  (cytosol)

103. Abequosyl transferase
   CDP-abequose + Undecaprenyl diphosphate galactose-rhamnose-mannose → CDP + H+ + Undecaprenyl diphosphate galactose-rhamnose-mannose-abequose  (cytosol)

104. O-antigen Acetyl-Transferase
   Acetyl-CoA + Undecaprenyl diphosphate galactose-rhamnose-mannose-abequose → CoA + Undecaprenyl diphosphate galactose-rhamnose-mannose-abequose-acetyl  (cytosol)

105. Glucose-1-phosphate thymidylyltransferase, EC 2.7.7.24
   DTTP + D-Glucose 1-phosphate + H+ → DTDPglucose + Diphosphate  (cytosol)
   Genes: WP_070965443.1 or WP_070969549.1

106. DTDPglucose 4,6-dehydratase, EC 4.2.1.46
   DTDPglucose → DTDP-4-dehydro-6-deoxy-D-glucose + H2O  (cytosol)
   Genes: WP_070965449.1 or WP_070965767.1 or WP_070969552.1 or WP_070972839.1

107. DTDP-4-dehydrorhamnose 3,5-epimerase, EC 5.1.3.13
   DTDP-4-dehydro-6-deoxy-D-glucose → DTDP-4-dehydro-6-deoxy-L-mannose  (cytosol)
   Genes: WP_070965446.1

108. DTDP-4-dehydrorhamnose reductase, EC 1.1.1.133
   DTDP-4-dehydro-6-deoxy-L-mannose + H+ + NADPH → DTDP-L-rhamnose + NADP+  (cytosol)
   Genes: WP_070969535.1 or WP_070973018.1

109. Rhamnosyl transferase
   DTDP-L-rhamnose + Undecaprenyl diphosphate galactose → DTDP + H+ + Undecaprenyl diphosphate galactose-rhamnose  (cytosol)

110. Mannosyl transferase
   GDP-D-mannose + Undecaprenyl diphosphate galactose-rhamnose → GDP + H+ + Undecaprenyl diphosphate galactose-rhamnose-mannose  (cytosol)

111. UTP-glucose-1-phosphate uridylyltransferase (irreversible), EC 2.7.7.9
   D-Glucose 1-phosphate + H+ + UTP → Diphosphate + UDPglucose  (cytosol)
   Genes: WP_070965483.1

112. UDPglucose 6-dehydrogenase, EC 1.1.1.22
   H2O + 2 NAD+ + UDPglucose → 3 H+ + 2 NADH + UDP-D-glucuronate  (cytosol)
   Genes: WP_070965659.1 or WP_070969538.1

113. Glutamine-fructose-6-phosphate transaminase, EC 2.6.1.16
   D-Fructose 6-phosphate + L-Glutamine → D-Glucosamine 6-phosphate + L-Glutamate  (cytosol)
   Genes: WP_070964134.1

114. Phosphoglucosamine mutase, EC 5.4.2.10
   D-Glucosamine 1-phosphate ⇌ D-Glucosamine 6-phosphate  (cytosol)
   Genes: WP_070964136.1

115. Glutamate racemase, EC 5.1.1.3
   D-Glutamate ⇌ L-Glutamate  (cytosol)
   Genes: WP_070973142.1

116. Mannose-1-phosphate guanylyltransferase (GDP), EC 2.7.7.22
   GDP + H+ + D-Mannose 1-phosphate → GDP-D-mannose + Phosphate  (cytosol)
   Genes: WP_070973491.1

117. GDP-mannose mannosyl hydrolase
   GDP-D-mannose + H2O → GDP + H+ + D-Mannose  (cytosol)

118. Murein D,D-carboxypeptidase (murein5p3p) (periplasm), EC 3.4.16.4
   H2O + Two linked disacharide pentapeptide and tripeptide murein units (uncrosslinked, middle of chain) → D-Alanine + Two linked disacharide tetrapeptide and tripeptide murein units (uncrosslinked, middle of chain)  (extracellular space)
   Genes: WP_070969858.1

119. Undecaprenyl-diphosphatase
   H2O + Undecaprenyl diphosphate → H+ + Phosphate + Undecaprenyl phosphate  (cytosol)
   Genes: WP_070964208.1

120. Undecaprenol-phosphate galactosephosphotransferase
   2 H+ + Undecaprenyl phosphate + UDPgalactose → UMP + Undecaprenyl diphosphate galactose  (cytosol)